One subsystem of GCA_002959915.1 (dienerlab/2026_strain_course), a genome-scale metabolic model of an organism or community that the file does not name: 9 reactions and 1 gene.

1. (3R)-3-Hydroxyacyl-CoA:NADP+ oxidoreductase, EC 1.1.1.36
   NADP + (R)-3-Hydroxyacyl-CoA <-> H+ + NADPH + 3-Oxoacyl-CoA  (cytosol)
   Genes: PPDE01000005_1_79
   KEGG R01779; MetaNetX MNXR107165

2. 3_Hydroxybutyryl_CoA_reductase, EC 1.1.1.36
   NAD + M_3_Hydroxybutyryl_CoA <-> 2 H+ + NADH + Acetoacetyl-CoA  (cytosol)
   Genes: PPDE01000005_1_79

3. (R)-3-Hydroxybutanoyl-CoA:NADP+ oxidoreductase, EC 1.1.1.36
   H+ + NADPH + Acetoacetyl-CoA -> NADP + (R)-3-Hydroxybutanoyl-CoA  (cytosol)
   Genes: PPDE01000005_1_79
   KEGG R01977; MetaNetX MNXR107256

4. (S)-3-Hydroxybutanoyl-CoA:NADP+ oxidoreductase, EC 1.1.1.36
   2 H+ + NADPH + Acetoacetyl-CoA -> NADP + 3-Hydroxybutanoyl-CoA  (cytosol)
   Genes: PPDE01000005_1_79
   KEGG R05576; MetaNetX MNXR109694

5. (3R)-3-Hydroxyacyl-CoA:NADP+ oxidoreductase, EC 1.1.1.36
   H+ + NADPH + 3-Oxodecanoyl-CoA <-> NADP + (R)-Hydroxydecanoyl-CoA  (cytosol)
   Genes: PPDE01000005_1_79

6. (R)-Hydroxyacyl-CoA:NADP oxidoreductase, EC 1.1.1.36
   H+ + NADPH + 3-Oxododecanoyl-CoA <-> NADP + (R)-3-Hydroxydodecanoyl-CoA  (cytosol)
   Genes: PPDE01000005_1_79

7. (3R)-3-Hydroxyacyl-CoA:NADP+ oxidoreductase, EC 1.1.1.36
   H+ + NADPH + 3-Oxotetradecanoyl-CoA <-> NADP + (R)-3-hydroxytetradecanoyl-coa  (cytosol)
   Genes: PPDE01000005_1_79

8. (3R)-3-Hydroxyacyl-CoA:NADP+ oxidoreductase, EC 1.1.1.36
   H+ + NADPH + 3-Oxohexanoyl-CoA <-> NADP + (R)-Hydroxyhexanoyl-CoA  (cytosol)
   Genes: PPDE01000005_1_79

9. (3R)-3-Hydroxyacyl-CoA:NADP+ oxidoreductase, EC 1.1.1.36
   H+ + NADPH + 3-Oxooctanoyl-CoA <-> NADP + (R)-Hydroxyoctanoyl-CoA  (cytosol)
   Genes: PPDE01000005_1_79

Subsystem: ethylmalonyl-CoA pathway